AGORA2 Bacteroides dorei CL02T12C06: Citric acid cycle
Organism: Bacteroides dorei CL02T12C06
17 reactions and 20 genes.

1. aconitase (half-reaction A, Citrate hydro-lyase), EC 4.2.1.3
   Citrate <-> cis-Aconitate + H2O  (cytosol)
   Genes: (WP_007845845.1 or HMPREF1064_RS01410) and unknown gene

2. aconitase (half-reaction B, Isocitrate hydro-lyase), EC 4.2.1.3
   cis-Aconitate + H2O <-> Isocitrate  (cytosol)
   Genes: (WP_007845845.1 or HMPREF1064_RS01410) and unknown gene

3. Isocitrate Dehydrogenase (NADP), EC 1.1.1.42
   Isocitrate + NADP+ -> 2-Oxoglutarate + CO2 + NADPH  (cytosol)
   Genes: 997876.3.5150_7.peg

4. 2-oxoglutarate synthase (rev), EC 1.2.7.3
   CO2 + Reduced ferredoxin + Succinyl-CoA <-> 2-Oxoglutarate + CoA + Oxidized ferredoxin + H+  (cytosol)
   Genes: 997876.3.1002_14.peg or 997876.3.1004_15.peg or 997876.3.1005_17.peg or 997876.3.1857_14.peg or 997876.3.1858_15.peg

5. Oxaloacetate synthase, reversible, EC 2.3.3.1, 2.3.3.3, 4.1.3.7
   Citrate + CoA + H+ <-> Acetyl-CoA + H2O + Oxaloacetate  (cytosol)
   Genes: 997876.3.5149.peg

6. Malate Dehydrogenase, EC 1.1.1.299, 1.1.1.37
   L-malate + NAD+ <-> H+ + NADH + Oxaloacetate  (cytosol)
   Genes: 997876.3.4203_38.peg or 997876.3.4667_38.peg

7. ITP oxaloacetate carboxy lyase adding ITP phosphoenolpyruvate forming, irreversible
   ITP(3-) + Oxaloacetate -> CO2 + IDP(3-) + Phosphoenolpyruvate  (cytosol)
   Genes: WP_007844914.1 or HMPREF1064_RS23005

8. phosphoenolpyruvate carboxykinase, EC 4.1.1.49
   ATP + Oxaloacetate <-> ADP + CO2 + Phosphoenolpyruvate  (cytosol)

9. succinate dehyrdogenase, EC 1.3.99.1
   FADH2 + Ubiquinone-8 <-> FAD + Ubiquinol-8  (cytosol)
   Genes: HMPREF1064_RS17630 and HMPREF1064_RS17625

10. fumarate reductase, EC 1.3.99.1
   Fumarate + Menaquinol 8 -> Menaquinone 8 + Succinate  (cytosol)
   Genes: 997876.3.1535_23.peg or 997876.3.1536_22.peg or 997876.3.1537_25_32.peg

11. succinate dehydrogenase (irreversible) (menaquinone8)
   Menaquinone 8 + Succinate -> Fumarate + Menaquinol 8  (cytosol)
   Genes: 997876.3.1537_25_32.peg

12. fumarate reductase, EC 1.3.99.1
   2-Demethylmenaquinol 8 + Fumarate -> 2-Demethylmenaquinone 8 + Succinate  (cytosol)
   Genes: 997876.3.1535_23.peg or 997876.3.1536_22.peg or 997876.3.1537_25_32.peg

13. succinate dehydrogenase, EC 1.3.5.2
   FAD + Succinate <-> FADH2 + Fumarate  (cytosol)

14. fumarate reductase, EC 1.3.99.1
   Fumarate + Ubiquinol-8 -> Ubiquinone-8 + Succinate  (cytosol)

15. succinate dehydrogenase (irreversible), EC 1.3.5.2
   Ubiquinone-8 + Succinate -> Fumarate + Ubiquinol-8  (cytosol)
   Genes: 997876.3.1537_25_32.peg

16. Fumarase, EC 4.2.1.2
   Fumarate + H2O <-> L-malate  (cytosol)
   Genes: 997876.3.2722_36.peg or 997876.3.5265_34.peg

17. succinyl-CoA synthetase (ADP-forming), EC 6.2.1.5
   ATP + CoA + Succinate <-> ADP + phosphate + Succinyl-CoA  (cytosol)

Genes: WP_007845845.1, HMPREF1064_RS01410, 997876.3.1535_23.peg, 997876.3.1536_22.peg, 997876.3.1537_25_32.peg, 997876.3.2722_36.peg, 997876.3.5265_34.peg, 997876.3.5150_7.peg, 997876.3.4203_38.peg, 997876.3.4667_38.peg, WP_007844914.1, HMPREF1064_RS23005, 997876.3.5149.peg, 997876.3.1002_14.peg, 997876.3.1004_15.peg, 997876.3.1005_17.peg, 997876.3.1857_14.peg, 997876.3.1858_15.peg, HMPREF1064_RS17630, HMPREF1064_RS17625